# Metabolic pathways - Solitalea canadensis (part 6 of 7)
KEGG pathway scn01100
Organism: Solitalea canadensis (Prokaryotes > Bacteria > Bacteroidota > Solitalea)
Derived from the reference map by orthology, which does not show that the pathway is active here.

## Further reactions
- 3-Methyl-2-oxobutanoic acid <=> [Dihydrolipoyllysine-residue (2-methylpropanoyl)transferase] S-(2-methylpropanoyl)dihydrolipoyllysine. 3-Methyl-2-oxobutanoic acid + Enzyme N6-(lipoyl)lysine <=> [Dihydrolipoyllysine-residue (2-methylpropanoyl)transferase] S-(2-methylpropanoyl)dihydrolipoyllysine + CO2 (R01701, EC 1.2.4.4). Catalysed by 2-oxoisovalerate dehydrogenase E1 component: Solca_3238.
- 2-Oxobutanoate <=> Propanoyl-CoA. 2-Oxobutanoate + CoA <=> Propanoyl-CoA + Formate (R06987, EC 2.3.1.54). Catalysed by formate C-acetyltransferase: Solca_2572.
- 2-Oxobutanoate <=> 2-(alpha-Hydroxypropyl)thiamine diphosphate. 2-Oxobutanoate + Thiamin diphosphate <=> 2-(alpha-Hydroxypropyl)thiamine diphosphate + CO2 (R10996, EC 1.2.4.4). Catalysed by 2-oxoisovalerate dehydrogenase E1 component: Solca_3238.
- 2-(alpha-Hydroxypropyl)thiamine diphosphate <=> Enzyme N6-(S-propyldihydrolipoyl)lysine. 2-(alpha-Hydroxypropyl)thiamine diphosphate + Enzyme N6-(lipoyl)lysine <=> Enzyme N6-(S-propyldihydrolipoyl)lysine + Thiamin diphosphate (R10997, EC 1.2.4.4). Catalysed by 2-oxoisovalerate dehydrogenase E1 component: Solca_3238.
- (S)-3-Methyl-2-oxopentanoic acid <=> L-Isoleucine. L-Isoleucine + NAD+ + H2O <=> (S)-3-Methyl-2-oxopentanoic acid + Ammonia + NADH + H+ (R02196, EC 1.4.1.9). Catalysed by leucine dehydrogenase: Solca_2343.
- (S)-3-Methyl-2-oxopentanoic acid <=> [Dihydrolipoyllysine-residue (2-methylpropanoyl)transferase] S-(2-methylbutanoyl)dihydrolipoyllysine. (S)-3-Methyl-2-oxopentanoic acid + Enzyme N6-(lipoyl)lysine <=> [Dihydrolipoyllysine-residue (2-methylpropanoyl)transferase] S-(2-methylbutanoyl)dihydrolipoyllysine + CO2 (R04225, EC 1.2.4.4). Catalysed by 2-oxoisovalerate dehydrogenase E1 component: Solca_3238.
- alpha-D-Glucose <=> D-Fructose (R00878, EC 5.3.1.5). Catalysed by xylose isomerase: Solca_1609.
- D-Fructose 1-phosphate <=> Glycerone phosphate. D-Fructose 1-phosphate <=> Glycerone phosphate + D-Glyceraldehyde (R02568, EC 4.1.2.13). Catalysed by fructose-bisphosphate aldolase, class II: Solca_2325; fructose-bisphosphate aldolase, class I: Solca_2311.
- alpha-D-Glucose <=> beta-D-Glucose (R01602, EC 5.1.3.3). Catalysed by aldose 1-epimerase: Solca_4152.
- beta-D-Glucose <=> beta-D-Glucose 6-phosphate. ATP + beta-D-Glucose <=> ADP + beta-D-Glucose 6-phosphate (R01600, EC 2.7.1.2). Catalysed by glucokinase: Solca_3284.
- alpha-D-Glucose <=> Dextrin. Dextrin + H2O <=> D-Glucose + Dextrin (R01791, EC 3.2.1.3). Catalysed by glucan 1,4-alpha-glucosidase: Solca_3306.
- CTP <=> CMP. CTP + H2O <=> CMP + Diphosphate (R00515, EC 3.6.1.-). Catalysed by nucleoside triphosphate pyrophosphatase: Solca_0900.
- CMP <=> Cytidine. CMP + H2O <=> Cytidine + Orthophosphate (R00511, EC 3.1.3.5). Catalysed by 5'-nucleotidase: Solca_2666; 5'/3'-nucleotidase: Solca_1692, Solca_2871.
- CMP <=> Cytidine. ATP + Cytidine <=> ADP + CMP (R00513, EC 2.7.1.48). Catalysed by uridine kinase: Solca_2019.
- CMP <=> Cytidine. UTP + Cytidine <=> UDP + CMP (R00516). Catalysed by uridine kinase: Solca_2019.
- CMP <=> Cytidine. GTP + Cytidine <=> GDP + CMP (R00517, EC 2.7.1.48). Catalysed by uridine kinase: Solca_2019.
- CMP <=> Cytidine. dATP + Cytidine <=> dADP + CMP (R01548). Catalysed by uridine kinase: Solca_2019.
- CMP <=> Cytidine. dGTP + Cytidine <=> dGDP + CMP (R02091). Catalysed by uridine kinase: Solca_2019.
- CMP <=> Cytidine. dCTP + Cytidine <=> dCDP + CMP (R02371). Catalysed by uridine kinase: Solca_2019.
- CMP <=> Cytidine. dUTP + Cytidine <=> dUDP + CMP (R02372). Catalysed by uridine kinase: Solca_2019.
- CDP <=> CMP. ATP + CMP <=> ADP + CDP (R00512, EC 2.7.4.25). Catalysed by CMP/dCMP kinase: Solca_0680.
- dCTP <=> dUTP. dCTP + H2O <=> dUTP + Ammonia (R02325, EC 3.5.4.13). Catalysed by dCTP deaminase: Solca_4008.
- dUMP <=> dCMP. dCMP + H2O <=> dUMP + Ammonia (R01663, EC 3.5.4.12). Catalysed by dCMP deaminase: Solca_0654.
- dUTP <=> UTP. UTP + Formate <=> dUTP + CO2 + H2O (R11635, EC 1.1.98.6). Catalysed by ribonucleoside-triphosphate reductase (formate): Solca_2163.
- CTP <=> dCTP. CTP + Formate <=> dCTP + CO2 + H2O (R11636, EC 1.1.98.6). Catalysed by ribonucleoside-triphosphate reductase (formate): Solca_2163.
- Glutaconyl-1-CoA <=> Crotonoyl-CoA. Glutaconyl-1-CoA <=> Crotonoyl-CoA + CO2 (R03028, EC 1.3.8.6, 7.2.4.5). Catalysed by carboxybiotin decarboxylase: Solca_3074.
- L-Serine <=> Dehydroalanine. L-Serine <=> Dehydroalanine + H2O (R00590, EC 4.3.1.17). Catalysed by L-serine dehydratase: Solca_3385.
- L-Serine <=> L-Cysteine. L-Serine + Hydrogen sulfide <=> L-Cysteine + H2O (R00891, EC 4.2.1.22). Catalysed by cystathionine beta-synthase: Solca_1154.
- L-Serine <=> 5,10-Methylenetetrahydromethanopterin. L-Serine + 5,6,7,8-Tetrahydromethanopterin <=> 5,10-Methylenetetrahydromethanopterin + Glycine + H2O (R09099, EC 2.1.2.1). Catalysed by glycine hydroxymethyltransferase: Solca_4333.
- Chitin <=> N-Acetyl-D-glucosamine. Chitin + H2O <=> N-Acetyl-D-glucosamine + Chitin (R01206, EC 3.2.1.14). Catalysed by chitinase: Solca_0604.
- N-Acetyl-D-glucosamine <=> N-Acetyl-D-mannosamine (R01207, EC 5.1.3.8). Catalysed by N-acylglucosamine 2-epimerase: Solca_2699.
- Chitin <=> Chitobiose. Chitin + H2O <=> Chitobiose + Chitin (R02334, EC 3.2.1.14). Catalysed by chitinase: Solca_0604.
- Chitobiose <=> N-Acetyl-D-glucosamine. Chitobiose + H2O <=> 2 N-Acetyl-D-glucosamine (R00022, EC 3.2.1.52). Catalysed by beta-N-acetylhexosaminidase: Solca_1050, Solca_3413, Solca_4364; hexosaminidase: Solca_0319, Solca_0821, Solca_0919, Solca_0978, Solca_1765, Solca_2762, Solca_3967.
- Uroporphyrinogen I <=> Coproporphyrinogen I. Uroporphyrinogen I <=> Coproporphyrinogen I + 4 CO2 (R04972, EC 4.1.1.37). Catalysed by uroporphyrinogen decarboxylase: Solca_2805.
- Protoporphyrin <=> Magnesium protoporphyrin. ATP + Protoporphyrin + Magnesium cation + H2O <=> ADP + Orthophosphate + Magnesium protoporphyrin + 2 H+ (R03877, EC 6.6.1.1). Catalysed by magnesium chelatase subunit I: Solca_3336.
- Heme <=> Heme O. Heme + H2O + trans,trans-Farnesyl diphosphate <=> Heme O + Diphosphate (R07411, EC 2.5.1.141). Catalysed by heme o synthase: Solca_3360.
- Heme O <=> Heme A. Heme O + H2O + 2 Acceptor <=> Heme A + 2 Reduced acceptor (R07412, EC 1.17.99.9). Catalysed by heme a synthase: Solca_3361.
- Hydroxyproline <=> L-1-Pyrroline-3-hydroxy-5-carboxylate. Hydroxyproline + NAD+ <=> L-1-Pyrroline-3-hydroxy-5-carboxylate + NADH + H+ (R03291, EC 1.5.1.2). Catalysed by pyrroline-5-carboxylate reductase: Solca_3556.
- Hydroxyproline <=> L-1-Pyrroline-3-hydroxy-5-carboxylate. Hydroxyproline + NADP+ <=> L-1-Pyrroline-3-hydroxy-5-carboxylate + NADPH + H+ (R03293, EC 1.5.1.2). Catalysed by pyrroline-5-carboxylate reductase: Solca_3556.
- UMP <=> UTP. UTP + H2O <=> UMP + Diphosphate (R00662, EC 3.6.1.-). Catalysed by nucleoside triphosphate pyrophosphatase: Solca_0900.
- UMP <=> Uridine. UMP + H2O <=> Uridine + Orthophosphate (R00963, EC 3.1.3.5). Catalysed by 5'-nucleotidase: Solca_2666; 5'/3'-nucleotidase: Solca_1692, Solca_2871.
- UMP <=> Uracil. UMP + Diphosphate <=> Uracil + 5-Phospho-alpha-D-ribose 1-diphosphate (R00966, EC 2.4.2.9). Catalysed by uracil phosphoribosyltransferase: Solca_4162; pyrimidine operon attenuation protein / uracil phosphoribosyltransferase: Solca_0677, Solca_4412.
- UMP <=> Uridine. UTP + Uridine <=> UDP + UMP (R00967). Catalysed by uridine kinase: Solca_2019.
- UMP <=> Uridine. GTP + Uridine <=> GDP + UMP (R00968, EC 2.7.1.48). Catalysed by uridine kinase: Solca_2019.
- UMP <=> Uridine. ITP + Uridine <=> IDP + UMP (R00970). Catalysed by uridine kinase: Solca_2019.
- UMP <=> Uridine. dGTP + Uridine <=> dGDP + UMP (R01880). Catalysed by uridine kinase: Solca_2019.
- UMP <=> Uridine. dTTP + Uridine <=> dTDP + UMP (R02097). Catalysed by uridine kinase: Solca_2019.
- UMP <=> Uridine. dCTP + Uridine <=> dCDP + UMP (R02327). Catalysed by uridine kinase: Solca_2019.
- UMP <=> Uridine. dUTP + Uridine <=> dUDP + UMP (R02332). Catalysed by uridine kinase: Solca_2019.
- Thiamin diphosphate <=> Thiamin monophosphate. Thiamin diphosphate + H2O <=> Thiamin monophosphate + Orthophosphate (R00615, EC 3.6.1.-). Catalysed by ribosome biogenesis GTPase / thiamine phosphate phosphatase: Solca_3214.
- Thiamin diphosphate <=> Thiamin triphosphate. Thiamin diphosphate + ADP <=> Thiamin triphosphate + AMP (R11319, EC 2.7.4.3). Catalysed by adenylate kinase: Solca_2783.
- 1-Phosphatidyl-D-myo-inositol <=> Inositol 1-phosphate. 1-Phosphatidyl-D-myo-inositol + H2O <=> Inositol 1-phosphate + 1,2-Diacyl-sn-glycerol (R03332, EC 3.1.4.3). Catalysed by phospholipase C: Solca_3291.
- Inositol 1-phosphate <=> myo-Inositol. Inositol 1-phosphate + H2O <=> myo-Inositol + Orthophosphate (R01185, EC 3.1.3.25). Catalysed by myo-inositol-1(or 4)-monophosphatase: Solca_1717.
- Menaquinone <=> Menaquinol. Menaquinone + H+ + NADH <=> Menaquinol + NAD+ (R02964, EC 1.6.5.2). Catalysed by NAD(P)H dehydrogenase (quinone): Solca_3580, Solca_3906.
- 2-Polyprenyl-6-methoxy-1,4-benzoquinone <=> 2-Polyprenyl-3-methyl-6-methoxy-1,4-benzoquinone. 2-Polyprenyl-6-methoxy-1,4-benzoquinone + S-Adenosyl-L-methionine <=> 2-Polyprenyl-3-methyl-6-methoxy-1,4-benzoquinone + S-Adenosyl-L-homocysteine (R08774). Catalysed by demethylmenaquinone methyltransferase / 2-methoxy-6-polyprenyl-1,4-benzoquinol methylase: Solca_0553.
- Links Ubiquinol and Ubiquinone. 2 Ubiquinol + Oxygen + 4 H+ <=> 2 Ubiquinone + 2 H2O + 4 H+ (R11325, EC 7.1.1.7). Catalysed by cytochrome bd ubiquinol oxidase subunit I: Solca_1711; cytochrome bd ubiquinol oxidase subunit II: Solca_1710.
- meso-2,6-Diaminoheptanedioate <=> UDP-N-acetylmuramoyl-L-alanyl-gamma-D-glutamyl-meso-2,6-diaminopimelate. ATP + UDP-N-acetylmuramoyl-L-alanyl-D-glutamate + meso-2,6-Diaminoheptanedioate <=> ADP + Orthophosphate + UDP-N-acetylmuramoyl-L-alanyl-gamma-D-glutamyl-meso-2,6-diaminopimelate (R02788, EC 6.3.2.13). Catalysed by UDP-N-acetylmuramoyl-L-alanyl-D-glutamate--2,6-diaminopimelate ligase: Solca_2742.
- UDP-N-acetylmuramoyl-L-alanyl-gamma-D-glutamyl-meso-2,6-diaminopimelate <=> UDP-N-acetylmuramoyl-L-alanyl-D-glutamyl-6-carboxy-L-lysyl-D-alanyl-D-alanine. ATP + UDP-N-acetylmuramoyl-L-alanyl-gamma-D-glutamyl-meso-2,6-diaminopimelate + D-Alanyl-D-alanine <=> ADP + Orthophosphate + UDP-N-acetylmuramoyl-L-alanyl-D-glutamyl-6-carboxy-L-lysyl-D-alanyl-D-alanine (R04617, EC 6.3.2.10). Catalysed by Alr-MurF fusion protein: Solca_1259; UDP-N-acetylmuramoyl-tripeptide--D-alanyl-D-alanine ligase: Solca_4271.
- UDP-N-acetylmuramoyl-L-alanyl-D-glutamyl-6-carboxy-L-lysyl-D-alanyl-D-alanine <=> Undecaprenyl-diphospho-N-acetylmuramoyl-L-alanyl-D-glutamyl-meso-2,6-diaminopimeloyl-D-alanyl-D-alanine. UDP-N-acetylmuramoyl-L-alanyl-D-glutamyl-6-carboxy-L-lysyl-D-alanyl-D-alanine + di-trans,poly-cis-Undecaprenyl phosphate <=> UMP + Undecaprenyl-diphospho-N-acetylmuramoyl-L-alanyl-D-glutamyl-meso-2,6-diaminopimeloyl-D-alanyl-D-alanine (R05630, EC 2.7.8.13). Catalysed by phospho-N-acetylmuramoyl-pentapeptide-transferase: Solca_2741.
- Undecaprenyl-diphospho-N-acetylmuramoyl-L-alanyl-D-glutamyl-meso-2,6-diaminopimeloyl-D-alanyl-D-alanine <=> Undecaprenyl-diphospho-N-acetylmuramoyl-(N-acetylglucosamine)-L-alanyl-D-glutamyl-meso-2,6-diaminopimeloyl-D-alanyl-D-alanine. Undecaprenyl-diphospho-N-acetylmuramoyl-L-alanyl-D-glutamyl-meso-2,6-diaminopimeloyl-D-alanyl-D-alanine + UDP-N-acetyl-alpha-D-glucosamine <=> Undecaprenyl-diphospho-N-acetylmuramoyl-(N-acetylglucosamine)-L-alanyl-D-glutamyl-meso-2,6-diaminopimeloyl-D-alanyl-D-alanine + UDP (R05032, EC 2.4.1.227). Catalysed by UDP-N-acetylglucosamine--N-acetylmuramyl-(pentapeptide) pyrophosphoryl-undecaprenol N-acetylglucosamine transferase: Solca_2738.
- Sucrose <=> D-Glucose + D-Fructose. Sucrose + H2O <=> D-Fructose + D-Glucose (R00801, EC 3.2.1.20). Catalysed by alpha-glucosidase: Solca_0434, Solca_2594, Solca_2946.
- alpha,alpha-Trehalose <=> D-Glucose. alpha,alpha-Trehalose + H2O <=> 2 D-Glucose (R00010, EC 3.2.1.28). Catalysed by alpha,alpha-trehalase: Solca_1069.
- UDP-glucose <=> alpha,alpha'-Trehalose 6-phosphate. UDP-glucose + alpha-D-Glucose 6-phosphate <=> UDP + alpha,alpha'-Trehalose 6-phosphate (R02737, EC 2.4.1.15). Catalysed by trehalose 6-phosphate synthase/phosphatase: Solca_2056.
- alpha,alpha'-Trehalose 6-phosphate <=> alpha,alpha-Trehalose. alpha,alpha'-Trehalose 6-phosphate + H2O <=> alpha,alpha-Trehalose + Orthophosphate (R02778, EC 3.1.3.12). Catalysed by trehalose 6-phosphate synthase/phosphatase: Solca_2056.
- Cellobiose <=> D-Glucose. Cellobiose + H2O <=> 2 D-Glucose (R00306, EC 3.2.1.21). Catalysed by beta-glucosidase: Solca_0061, Solca_0062, Solca_0115, Solca_0308, Solca_0312, Solca_0314, Solca_1620, Solca_2759, Solca_3674, Solca_3675.
- Cellulose <=> Cellodextrin. Cellulose + H2O <=> Cellulose + Cellodextrin (R11307, EC 3.2.1.4). Catalysed by endoglucanase: Solca_1074, Solca_2501.
- Cellodextrin <=> Cellobiose. Cellodextrin + (n-2) H2O <=> (n-2) D-Glucose + Cellobiose (R02887, EC 3.2.1.21). Catalysed by beta-glucosidase: Solca_0061, Solca_0062, Solca_0115, Solca_0308, Solca_0312, Solca_0314, Solca_1620, Solca_2759, Solca_3674, Solca_3675.
- Cellodextrin <=> Cellobiose (R11308, EC 3.2.1.4). Catalysed by endoglucanase: Solca_1074, Solca_2501.
- beta-D-Glucoside <=> D-Glucose. beta-D-Glucoside + H2O <=> D-Glucose + ROH (R03527, EC 3.2.1.21). Catalysed by beta-glucosidase: Solca_0061, Solca_0062, Solca_0115, Solca_0308, Solca_0312, Solca_0314, Solca_1620, Solca_2759, Solca_3674, Solca_3675.
- D-Glucuronolactone <=> D-Glucarate. D-Glucuronolactone + NAD+ + 2 H2O <=> D-Glucarate + NADH + H+ (R02957, EC 1.2.1.3). Catalysed by aldehyde dehydrogenase (NAD+): Solca_0540.
- O-Succinyl-L-homoserine <=> 2-Oxobutanoate. O-Succinyl-L-homoserine + H2O <=> 2-Oxobutanoate + Succinate + Ammonia (R00999, EC 2.5.1.48). Catalysed by cystathionine gamma-synthase: Solca_1865.
- O-Succinyl-L-homoserine <=> L-Homocysteine. O-Succinyl-L-homoserine + Hydrogen sulfide <=> L-Homocysteine + Succinate (R01288, EC 2.5.1.48, 2.5.1.-). Catalysed by cystathionine gamma-synthase: Solca_1865; O-succinylhomoserine sulfhydrylase: Solca_2285.
- Indole-3-acetaldehyde <=> Indole-3-acetate. Indole-3-acetaldehyde + NAD+ + H2O <=> Indole-3-acetate + NADH + H+ (R02678, EC 1.2.1.3). Catalysed by aldehyde dehydrogenase (NAD+): Solca_0540.
- (Indol-3-yl)acetamide <=> Indole-3-acetate. (Indol-3-yl)acetamide + H2O <=> Indole-3-acetate + Ammonia (R03096, EC 3.5.1.4). Catalysed by amidase: Solca_2690.
- L-Formylkynurenine <=> Formylanthranilate. L-Formylkynurenine + H2O <=> Formylanthranilate + L-Alanine (R03936, EC 3.7.1.3). Catalysed by kynureninase: Solca_1427.
- Anthranilate <=> L-Kynurenine. L-Kynurenine + H2O <=> Anthranilate + L-Alanine (R00987, EC 3.7.1.3). Catalysed by kynureninase: Solca_1427.
- 3-Hydroxyanthranilate <=> Cinnavalininate. 2 3-Hydroxyanthranilate + 4 Oxygen <=> Cinnavalininate + 2 Superoxide + 2 Hydrogen peroxide + 2 H+ (R02670, EC 1.11.1.6). Catalysed by catalase: Solca_1523, Solca_3643.
- Nicotinate D-ribonucleotide <=> Nicotinate. Nicotinate D-ribonucleotide + Diphosphate + ADP + Orthophosphate <=> Nicotinate + 5-Phospho-alpha-D-ribose 1-diphosphate + ATP + H2O + H+ (R01724, EC 6.3.4.21). Catalysed by nicotinate phosphoribosyltransferase: Solca_2936.
- Nicotinate D-ribonucleotide <=> Nicotinate D-ribonucleoside. Nicotinate D-ribonucleotide + H2O <=> Nicotinate D-ribonucleoside + Orthophosphate (R03346, EC 3.1.3.5). Catalysed by 5'-nucleotidase: Solca_2666; 5'/3'-nucleotidase: Solca_1692, Solca_2871.
- Nicotinate D-ribonucleoside <=> Nicotinate. Nicotinate D-ribonucleoside + Orthophosphate <=> Nicotinate + alpha-D-Ribose 1-phosphate + H+ (R02295, EC 2.4.2.1). Catalysed by purine-nucleoside phosphorylase: Solca_2972.
- NAD+ <=> NADP+. ATP + NAD+ <=> ADP + NADP+ (R00104, EC 2.7.1.23). Catalysed by NAD+ kinase: Solca_0559.
- NAD+ <=> Nicotinamide. NAD+ + Histone N6-acetyl-L-lysine + H2O <=> Nicotinamide + Histone-L-lysine + O-Acetyl-ADP-ribose + H+ (R10633, EC 2.3.1.286). Catalysed by NAD-dependent protein deacetylase/lipoamidase: Solca_1416.
- NAD+ <=> Nicotinamide. NAD+ + Protein N6-acetyl-L-lysine + H2O <=> Nicotinamide + Protein lysine + O-Acetyl-ADP-ribose + H+ (R10634, EC 2.3.1.286). Catalysed by NAD-dependent protein deacetylase/lipoamidase: Solca_1416.
- NAD+ <=> NADP+. NADPH + NAD+ + H+ <=> NADP+ + NADH + H+ (R13176, EC 7.1.1.1). Catalysed by proton-translocating NAD(P)+ transhydrogenase subunit alpha: Solca_3182, Solca_3183; proton-translocating NAD(P)+ transhydrogenase subunit beta: Solca_3181.
- dGDP <=> dGTP. dGTP + Pyruvate <=> dGDP + Phosphoenolpyruvate (R01858, EC 2.7.1.40). Catalysed by pyruvate kinase: Solca_3406.
- dGDP <=> dGMP. ATP + dGMP <=> ADP + dGDP (R02090, EC 2.7.4.8). Catalysed by guanylate kinase: Solca_3398.
- dCDP <=> dCMP. ATP + dCMP <=> ADP + dCDP (R01665, EC 2.7.4.25). Catalysed by CMP/dCMP kinase: Solca_0680.
- 4-Methyl-2-oxopentanoate <=> L-Leucine. L-Leucine + H2O + NAD+ <=> 4-Methyl-2-oxopentanoate + Ammonia + NADH + H+ (R01088, EC 1.4.1.9). Catalysed by leucine dehydrogenase: Solca_2343.
- Links Enzyme N6-(lipoyl)lysine + 4-Methyl-2-oxopentanoate and [Dihydrolipoyllysine-residue (2-methylpropanoyl)transferase] S-(3-methylbutanoyl)dihydrolipoyllysine. 4-Methyl-2-oxopentanoate + Enzyme N6-(lipoyl)lysine <=> [Dihydrolipoyllysine-residue (2-methylpropanoyl)transferase] S-(3-methylbutanoyl)dihydrolipoyllysine + CO2 (R01702, EC 1.2.4.4). Catalysed by 2-oxoisovalerate dehydrogenase E1 component: Solca_3238.
- 1,4-beta-D-Mannan <=> D-Mannose. 1,4-beta-D-Mannan + (n-1) H2O <=> n D-Mannose (R01332, EC 3.2.1.78). Catalysed by mannan endo-1,4-beta-mannosidase: Solca_2504, Solca_2512; mannan endo-1,4-beta-mannosidase: Solca_2505.
- L-Alanine <=> Pyruvate. L-Alanine + NAD+ + H2O <=> Pyruvate + Ammonia + NADH + H+ (R00396, EC 1.4.1.1). Catalysed by alanine dehydrogenase: Solca_1183, Solca_3987.
- L-Alanine <=> L-Aspartate. L-Aspartate <=> L-Alanine + CO2 (R00397, EC 4.1.1.12). Catalysed by aspartate 4-decarboxylase: Solca_2046.
- L-Alanine <=> D-Alanine (R00401, EC 5.1.1.1). Catalysed by Alr-MurF fusion protein: Solca_1259.
- L-Citrulline <=> L-Arginine. L-Arginine + H2O <=> L-Citrulline + Ammonia (R00552, EC 3.5.3.6). Catalysed by arginine deiminase: Solca_2065.
- 4-Guanidinobutanamide <=> 4-Guanidinobutanoate. 4-Guanidinobutanamide + H2O <=> 4-Guanidinobutanoate + Ammonia (R03180, EC 3.5.1.4). Catalysed by amidase: Solca_2690.
- Indole <=> L-Tryptophan. L-Serine + Indole <=> L-Tryptophan + H2O (R00674, EC 4.2.1.20). Catalysed by tryptophan synthase alpha chain: Solca_1274; tryptophan synthase beta chain: Solca_1273.
- Pyridoxal phosphate <=> Pyridoxamine phosphate. Pyridoxamine phosphate + H2O + Oxygen <=> Pyridoxal phosphate + Ammonia + Hydrogen peroxide (R00277, EC 1.4.3.5). Catalysed by pyridoxamine 5'-phosphate oxidase: Solca_1739.
- D-Gluconic acid <=> D-Glucono-1,5-lactone. D-Glucono-1,5-lactone + H2O <=> D-Gluconic acid (R01519, EC 3.1.1.17). Catalysed by gluconolactonase: Solca_0241.
- O-Phospho-L-serine <=> L-Cysteine. O-Phospho-L-serine + Hydrogen sulfide <=> L-Cysteine + Orthophosphate (R07274, EC 2.5.1.47). Catalysed by cysteine synthase: Solca_0696.
- Tryptamine <=> Indole-3-acetaldehyde. Tryptamine + H2O + Oxygen <=> Indole-3-acetaldehyde + Ammonia + Hydrogen peroxide (R02173, EC 1.4.3.4). Catalysed by monoamine oxidase: Solca_3939.
- Thymidine <=> dTMP. ATP + Thymidine <=> ADP + dTMP (R01567, EC 2.7.1.21). Catalysed by thymidine kinase: Solca_0349.
- dTTP <=> dTMP. dTTP + H2O <=> dTMP + Diphosphate (R11323, EC 3.6.1.-). Catalysed by nucleoside triphosphate pyrophosphatase: Solca_0900.
- Thymidine <=> dTMP. dTMP + H2O <=> Thymidine + Orthophosphate (R01569, EC 3.1.3.5). Catalysed by 5'-nucleotidase: Solca_2666; 5'/3'-nucleotidase: Solca_1692, Solca_2871.
- 7,8-Diaminononanoate <=> 8-Amino-7-(carboxyamino)nonanoate. 7,8-Diaminononanoate + CO2 <=> 8-Amino-7-(carboxyamino)nonanoate (R12933, EC 6.3.3.3). Catalysed by dethiobiotin synthetase: Solca_1380.
- 3-Hydroxypimeloyl-CoA <=> 3-Oxopimeloyl-CoA. 3-Hydroxypimeloyl-CoA + NAD+ <=> 3-Oxopimeloyl-CoA + NADH + H+ (R05305, EC 1.1.1.35). Catalysed by 3-hydroxyacyl-CoA dehydrogenase: Solca_3143.
- 3-Oxopimeloyl-CoA <=> Glutaryl-CoA. 3-Oxopimeloyl-CoA + CoA <=> Glutaryl-CoA + Acetyl-CoA (R05586, EC 2.3.1.16). Catalysed by acetyl-CoA acyltransferase: Solca_3141.
- Biotin <=> Biotinyl-5'-AMP. ATP + Biotin <=> Diphosphate + Biotinyl-5'-AMP (R01074, EC 6.3.4.15). Catalysed by BirA family transcriptional regulator, biotin operon repressor / biotin---[acetyl-CoA-carboxylase] ligase: Solca_4108.
- Biotinyl-5'-AMP <=> Holo-[carboxylase]. Biotinyl-5'-AMP + Apo-[carboxylase] <=> AMP + Holo-[carboxylase] (R05145, EC 6.3.4.15). Catalysed by BirA family transcriptional regulator, biotin operon repressor / biotin---[acetyl-CoA-carboxylase] ligase: Solca_4108.
- HCO3- <=> CO2. HCO3- + H+ <=> CO2 + H2O (R10092, EC 4.2.1.1). Catalysed by carbonic anhydrase: Solca_1375, Solca_1866, Solca_1877, Solca_3836.
- Starch <=> alpha-D-Glucose. Starch + H2O <=> D-Glucose + Starch (R01790, EC 3.2.1.3). Catalysed by glucan 1,4-alpha-glucosidase: Solca_3306.
- Starch <=> Dextrin. Starch <=> Dextrin + Maltose (R02112, EC 3.2.1.1). Catalysed by alpha-amylase: Solca_2304.
- Maltodextrin <=> Maltose. Maltodextrin + H2O <=> Maltose (R11262, EC 3.2.1.1). Catalysed by alpha-amylase: Solca_2304.
- Maltose <=> D-Glucose. Maltose + H2O <=> 2 D-Glucose (R00028, EC 3.2.1.20). Catalysed by alpha-glucosidase: Solca_0434, Solca_2594, Solca_2946.
- Maltose <=> D-Glucose. Maltose + Orthophosphate <=> D-Glucose + beta-D-Glucose 1-phosphate (R01555, EC 2.4.1.8). Catalysed by maltose phosphorylase: Solca_2320.
- Tetrahydrobiopterin <=> 4a-Hydroxytetrahydrobiopterin. L-Phenylalanine + Tetrahydrobiopterin + Oxygen <=> L-Tyrosine + 4a-Hydroxytetrahydrobiopterin (R07211, EC 1.14.16.1). Catalysed by phenylalanine-4-hydroxylase: Solca_0389.
- 4a-Hydroxytetrahydrobiopterin <=> Dihydrobiopterin. 4a-Hydroxytetrahydrobiopterin <=> Dihydrobiopterin + H2O (R04734, EC 4.2.1.96). Catalysed by 4a-hydroxytetrahydrobiopterin dehydratase: Solca_3652.
- Tetrahydrobiopterin <=> 7,8-Dihydrobiopterin. Tetrahydrobiopterin + NADP+ <=> 7,8-Dihydrobiopterin + NADPH + H+ (R11765, EC 1.5.1.3). Catalysed by dihydrofolate reductase: Solca_2293.
- O-Acetyl-L-serine <=> S-Sulfo-L-cysteine. O-Acetyl-L-serine + Thiosulfate <=> S-Sulfo-L-cysteine + Acetate (R03132, EC 2.5.1.144). Catalysed by S-sulfo-L-cysteine synthase (O-acetyl-L-serine-dependent): Solca_2833.
- Naringenin <=> Naringenin 7-O-beta-D-glucoside. Naringenin 7-O-beta-D-glucoside + H2O <=> Naringenin + beta-D-Glucose (R13081, EC 3.2.1.21). Catalysed by beta-glucosidase: Solca_0061, Solca_0062, Solca_0115, Solca_0308, Solca_0312, Solca_0314, Solca_1620, Solca_2759, Solca_3674, Solca_3675.
- Tyramine <=> 4-Hydroxyphenylacetaldehyde. Tyramine + H2O + Oxygen <=> 4-Hydroxyphenylacetaldehyde + Ammonia + Hydrogen peroxide (R02382, EC 1.4.3.4). Catalysed by monoamine oxidase: Solca_3939.
- (S)-4-Hydroxymandelonitrile <=> Dhurrin. Dhurrin + H2O <=> (S)-4-Hydroxymandelonitrile + beta-D-Glucose (R10035, EC 3.2.1.21). Catalysed by beta-glucosidase: Solca_0061, Solca_0062, Solca_0115, Solca_0308, Solca_0312, Solca_0314, Solca_1620, Solca_2759, Solca_3674, Solca_3675.
- N-Acylsphingosine <=> Glucosylceramide. Glucosylceramide + H2O <=> D-Glucose + N-Acylsphingosine (R01498, EC 3.2.1.45). Catalysed by glucosylceramidase: Solca_0315, Solca_1072, Solca_1073.
- Galactosylceramide <=> Sulfatide. Sulfatide + H2O <=> Galactosylceramide + Sulfate (R04856, EC 3.1.6.1). Catalysed by arylsulfatase: Solca_1940, Solca_1942, Solca_1955.
- Reduced FMN <=> Prenylated FMNH2. Dimethylallyl phosphate + Reduced FMN <=> Prenylated FMNH2 + Orthophosphate (R11225, EC 2.5.1.129). Catalysed by flavin prenyltransferase: Solca_1714.
- Molybdoenzyme molybdenum cofactor <=> Guanylyl molybdenum cofactor. Molybdoenzyme molybdenum cofactor + GTP <=> Guanylyl molybdenum cofactor + Diphosphate (R11581, EC 2.7.7.77). Catalysed by molybdenum cofactor guanylyltransferase: Solca_1985.
- Dopamine <=> 3,4-Dihydroxyphenylacetaldehyde. Dopamine + H2O + Oxygen <=> 3,4-Dihydroxyphenylacetaldehyde + Ammonia + Hydrogen peroxide (R04300, EC 1.4.3.4). Catalysed by monoamine oxidase: Solca_3939.
- 3-Methoxytyramine <=> 3-Methoxy-4-hydroxyphenylacetaldehyde. 3-Methoxytyramine + H2O + Oxygen <=> 3-Methoxy-4-hydroxyphenylacetaldehyde + Hydrogen peroxide + Ammonia (R04890, EC 1.4.3.4). Catalysed by monoamine oxidase: Solca_3939.
- Propanoate <=> Propanoyl-CoA. ATP + Propanoate + CoA <=> AMP + Diphosphate + Propanoyl-CoA (R00925, EC 6.2.1.1). Catalysed by acetyl-CoA synthetase: Solca_2874.
- Propanoate <=> Propanoyl phosphate. ATP + Propanoate <=> ADP + Propanoyl phosphate (R01353, EC 2.7.2.1). Catalysed by acetate kinase: Solca_1157.
- D-Tagatose 6-phosphate <=> D-Tagatose 1,6-bisphosphate. D-Tagatose 6-phosphate + ATP <=> D-Tagatose 1,6-bisphosphate + ADP (R03236, EC 2.7.1.11). Catalysed by 6-phosphofructokinase 1: Solca_0477, Solca_4106; 6-phosphofructokinase 2: Solca_1462.
- D-Tagatose 6-phosphate <=> D-Tagatose 1,6-bisphosphate. CTP + D-Tagatose 6-phosphate <=> CDP + D-Tagatose 1,6-bisphosphate (R03237, EC 2.7.1.11). Catalysed by 6-phosphofructokinase 1: Solca_0477, Solca_4106; 6-phosphofructokinase 2: Solca_1462.
- D-Tagatose 6-phosphate <=> D-Tagatose 1,6-bisphosphate. UTP + D-Tagatose 6-phosphate <=> UDP + D-Tagatose 1,6-bisphosphate (R03238, EC 2.7.1.11). Catalysed by 6-phosphofructokinase 1: Solca_0477, Solca_4106; 6-phosphofructokinase 2: Solca_1462.
- D-Tagatose 6-phosphate <=> D-Tagatose 1,6-bisphosphate. ITP + D-Tagatose 6-phosphate <=> IDP + D-Tagatose 1,6-bisphosphate (R03239, EC 2.7.1.11). Catalysed by 6-phosphofructokinase 1: Solca_0477, Solca_4106; 6-phosphofructokinase 2: Solca_1462.
- myo-Inositol 4-phosphate <=> myo-Inositol. myo-Inositol 4-phosphate + H2O <=> myo-Inositol + Orthophosphate (R01186, EC 3.1.3.25). Catalysed by myo-inositol-1(or 4)-monophosphatase: Solca_1717.
- Agmatine <=> N-Carbamoylputrescine. Agmatine + H2O <=> N-Carbamoylputrescine + Ammonia (R01416, EC 3.5.3.12). Catalysed by agmatine deiminase: Solca_0644.
- N-Carbamoylputrescine <=> Putrescine. N-Carbamoylputrescine + H2O <=> Putrescine + CO2 + Ammonia (R01152, EC 3.5.1.53). Catalysed by N-carbamoylputrescine amidase: Solca_0642.
- 4-Aminobutyraldehyde <=> 4-Aminobutanoate. 4-Aminobutyraldehyde + NADP+ + H2O <=> 4-Aminobutanoate + NADPH + H+ (R01986, EC 1.2.1.3). Catalysed by aldehyde dehydrogenase (NAD+): Solca_0540.
- 4-Aminobutyraldehyde <=> 4-Aminobutanoate. 4-Aminobutyraldehyde + NAD+ + H2O <=> 4-Aminobutanoate + NADH + H+ (R02549, EC 1.2.1.3). Catalysed by aldehyde dehydrogenase (NAD+): Solca_0540.
- L-Noradrenaline <=> 3,4-Dihydroxymandelaldehyde. L-Noradrenaline + H2O + Oxygen <=> 3,4-Dihydroxymandelaldehyde + Ammonia + Hydrogen peroxide (R02532, EC 1.4.3.4). Catalysed by monoamine oxidase: Solca_3939.
- 3,4-Dihydroxymandelaldehyde <=> L-Adrenaline. L-Adrenaline + H2O + Oxygen <=> 3,4-Dihydroxymandelaldehyde + Methylamine + Hydrogen peroxide (R02919, EC 1.4.3.4). Catalysed by monoamine oxidase: Solca_3939.
- L-Metanephrine <=> 3-Methoxy-4-hydroxyphenylglycolaldehyde. L-Metanephrine + H2O + Oxygen <=> 3-Methoxy-4-hydroxyphenylglycolaldehyde + Hydrogen peroxide + Methylamine (R04894, EC 1.4.3.4). Catalysed by monoamine oxidase: Solca_3939.
- L-Normetanephrine <=> 3-Methoxy-4-hydroxyphenylglycolaldehyde. L-Normetanephrine + H2O + Oxygen <=> 3-Methoxy-4-hydroxyphenylglycolaldehyde + Ammonia + Hydrogen peroxide (R04893, EC 1.4.3.4). Catalysed by monoamine oxidase: Solca_3939.
- L-Glutamate 5-semialdehyde <=> L-Glutamate. L-Glutamate 5-semialdehyde + NAD+ + H2O <=> L-Glutamate + NADH + H+ (R00245, EC 1.2.1.88). Catalysed by 1-pyrroline-5-carboxylate dehydrogenase: Solca_2978.
- 3'-Phosphoadenylyl sulfate <=> Adenylyl sulfate. 3'-Phosphoadenylyl sulfate + H2O <=> Adenylyl sulfate + Orthophosphate (R00508, EC 3.1.3.7). Catalysed by bifunctional oligoribonuclease and PAP phosphatase NrnA: Solca_4388.
- Lactose <=> alpha-D-Glucose + D-Galactose. Lactose + H2O <=> alpha-D-Glucose + D-Galactose (R01678, EC 3.2.1.23). Catalysed by beta-galactosidase: Solca_1237, Solca_1617, Solca_1762, Solca_2168.
- Raffinose <=> Sucrose. Raffinose + H2O <=> D-Galactose + Sucrose (R01103, EC 3.2.1.22). Catalysed by alpha-galactosidase: Solca_0509, Solca_1514, Solca_2503.
